Reactions with no subsystem in Desulfobacterium autotrophicum (strain ATCC 43914 / DSM 3382 / HRM2) (part 2 of 6)
Subsystem of Path2Models BMID000000140781, a genome-scale metabolic model of Desulfobacterium autotrophicum (strain ATCC 43914 / DSM 3382 / HRM2). It holds 716 reactions and 714 genes.

109. MNXR24442_i, EC 1.1.1.100
   NADPH + a 3-oxo-behenoyl-[acp] ⇌ NADP(+) + a (R)-3-hydroxybehenoyl-[acp]  (intracellular)
   Genes: MetaCyc_GHLR_305_MONOMER or MetaCyc_GHLR_309_MONOMER or MetaCyc_GHLR_454_MONOMER or MetaCyc_GHLR_1849_MONOMER or MetaCyc_GHLR_2570_MONOMER or MetaCyc_GHLR_2593_MONOMER or MetaCyc_GHLR_2741_MONOMER or MetaCyc_GHLR_2927_MONOMER or MetaCyc_GHLR_3988_MONOMER or MetaCyc_GHLR_4523_MONOMER or MetaCyc_GHLR_4764_MONOMER

110. MNXR19616_i, EC 1.1.1.100
   H(+) + NADPH + a 3-oxoacyl-[acp] ⇌ NADP(+) + a (3R)-3-hydroxyacyl-[acyl-carrier protein]  (intracellular)
   Genes: MetaCyc_GHLR_305_MONOMER or MetaCyc_GHLR_309_MONOMER or MetaCyc_GHLR_454_MONOMER or MetaCyc_GHLR_1849_MONOMER or MetaCyc_GHLR_2570_MONOMER or MetaCyc_GHLR_2593_MONOMER or MetaCyc_GHLR_2741_MONOMER or MetaCyc_GHLR_2927_MONOMER or MetaCyc_GHLR_3988_MONOMER or MetaCyc_GHLR_4523_MONOMER or MetaCyc_GHLR_4764_MONOMER

111. MNXR19611_i, EC 4.2.1.59
   H2O + a trans-2-enoyl-[acyl-carrier protein] ⇌ a (3R)-3-hydroxyacyl-[acyl-carrier protein]  (intracellular)

112. MNXR21510_i, EC 1.1.1.100
   H(+) + a 3-oxo-pimelyl-[acp] methyl ester + NADPH ⇌ a 3R-hydroxypimelyl-[acp] methyl ester + NADP(+)  (intracellular)

113. MNXR64040_i, EC 1.1.1.100
   H(+) + a cis,cis-delta7,19-3-oxo-C38:2-[acp] + NADPH ⇌ a cis,cis-delta7,19-3-hydroxyC38:2-[acp] + NADP(+)  (intracellular)
   Genes: MetaCyc_GHLR_305_MONOMER or MetaCyc_GHLR_309_MONOMER or MetaCyc_GHLR_454_MONOMER or MetaCyc_GHLR_1849_MONOMER or MetaCyc_GHLR_2570_MONOMER or MetaCyc_GHLR_2593_MONOMER or MetaCyc_GHLR_2741_MONOMER or MetaCyc_GHLR_2927_MONOMER or MetaCyc_GHLR_3988_MONOMER or MetaCyc_GHLR_4523_MONOMER or MetaCyc_GHLR_4764_MONOMER

114. MNXR64074_i, EC 1.1.1.100
   H(+) + a cis,cis-delta21,39-3-oxo-C58:2-[acp] + NADPH ⇌ a cis,cis-delta21,39-3-hydroxyC58:2-[acp] + NADP(+)  (intracellular)
   Genes: MetaCyc_GHLR_305_MONOMER or MetaCyc_GHLR_309_MONOMER or MetaCyc_GHLR_454_MONOMER or MetaCyc_GHLR_1849_MONOMER or MetaCyc_GHLR_2570_MONOMER or MetaCyc_GHLR_2593_MONOMER or MetaCyc_GHLR_2741_MONOMER or MetaCyc_GHLR_2927_MONOMER or MetaCyc_GHLR_3988_MONOMER or MetaCyc_GHLR_4523_MONOMER or MetaCyc_GHLR_4764_MONOMER

115. MNXR64085_i, EC 1.1.1.100
   H(+) + a cis,cis-delta11,29-3-oxo-C48:2-[acp] + NADPH ⇌ a cis,cis-delta11,29-3-hydroxy C48:2-[acp] + NADP(+)  (intracellular)
   Genes: MetaCyc_GHLR_305_MONOMER or MetaCyc_GHLR_309_MONOMER or MetaCyc_GHLR_454_MONOMER or MetaCyc_GHLR_1849_MONOMER or MetaCyc_GHLR_2570_MONOMER or MetaCyc_GHLR_2593_MONOMER or MetaCyc_GHLR_2741_MONOMER or MetaCyc_GHLR_2927_MONOMER or MetaCyc_GHLR_3988_MONOMER or MetaCyc_GHLR_4523_MONOMER or MetaCyc_GHLR_4764_MONOMER

116. MNXR64091_i, EC 1.1.1.100
   H(+) + a cis,cis-delta19,31-3-oxo-C50:2-[acp] + NADPH ⇌ a cis,cis-delta19,31-3-hydroxyC50:2-[acp] + NADP(+)  (intracellular)
   Genes: MetaCyc_GHLR_305_MONOMER or MetaCyc_GHLR_309_MONOMER or MetaCyc_GHLR_454_MONOMER or MetaCyc_GHLR_1849_MONOMER or MetaCyc_GHLR_2570_MONOMER or MetaCyc_GHLR_2593_MONOMER or MetaCyc_GHLR_2741_MONOMER or MetaCyc_GHLR_2927_MONOMER or MetaCyc_GHLR_3988_MONOMER or MetaCyc_GHLR_4523_MONOMER or MetaCyc_GHLR_4764_MONOMER

117. MNXR20965_i, EC 1.1.1.100
   H(+) + a 3-oxo-cis-Δ7-tetradecenoyl-[acp] + NADPH ⇌ a 3R-hydroxy cis Δ7-tetradecenoyl-[acp] + NADP(+)  (intracellular)
   Genes: MetaCyc_GHLR_305_MONOMER or MetaCyc_GHLR_309_MONOMER or MetaCyc_GHLR_454_MONOMER or MetaCyc_GHLR_1849_MONOMER or MetaCyc_GHLR_2570_MONOMER or MetaCyc_GHLR_2593_MONOMER or MetaCyc_GHLR_2741_MONOMER or MetaCyc_GHLR_2927_MONOMER or MetaCyc_GHLR_3988_MONOMER or MetaCyc_GHLR_4523_MONOMER or MetaCyc_GHLR_4764_MONOMER

118. MNXR20966_i, EC 4.2.1.59
   a 3R-hydroxy cis Δ7-tetradecenoyl-[acp] ⇌ a trans-Δ3-cis-Δ7-tetradecenoyl-[acp] + H2O  (intracellular)

119. MNXR20967_i, EC 1.3.1.10
   H(+) + a trans-Δ3-cis-Δ7-tetradecenoyl-[acp] + NADPH ⇌ a cis-Δ7-tetradecenoyl-[acp] + NADP(+)  (intracellular)

120. MNXR37316_i, EC 2.3.1.41
   a 3-oxo-cis-Δ9-hexadecenoyl-[acp] + CO(2) + holo-[acyl-carrier protein] ⇌ a cis-Δ7-tetradecenoyl-[acp] + a malonyl-[acp]  (intracellular)
   Genes: MetaCyc_GHLR_2349_MONOMER or MetaCyc_GHLR_2511_MONOMER or MetaCyc_GHLR_4160_MONOMER

121. MNXR62388_i, EC 2.3.1.180
   a 3-oxo-glutaryl-[acp] methyl ester + CoA + CO(2) ⇌ a malonyl-[acp] + malonyl-CoA methyl ester  (intracellular)

122. MNXR37790_i
   a 3-oxo-petroslinoyl-[acp] + CO(2) + holo-[acyl-carrier protein] ⇌ a Δ4-hexadecenoyl-[acp] + a malonyl-[acp]  (intracellular)

123. MNXR36778_i, EC 2.3.1.179
   a 3-oxo-cis-vaccenoyl-[acp] + CO(2) + holo-[acyl-carrier protein] ⇌ a palmitoleoyl-[acp] + a malonyl-[acp]  (intracellular)

124. MNXR37884_i, EC 2.3.1.41
   CO(2) + a 3-oxo-myristoyl-[acp] + holo-[acyl-carrier protein] ⇌ a dodecanoyl-[acp] + a malonyl-[acp]  (intracellular)
   Genes: MetaCyc_GHLR_2349_MONOMER or MetaCyc_GHLR_2511_MONOMER or MetaCyc_GHLR_4160_MONOMER

125. MNXR37881_i, EC 2.3.1.41
   CO(2) + a 3-oxo-octanoyl-[acp] + holo-[acyl-carrier protein] ⇌ a malonyl-[acp] + a hexanoyl-[acp]  (intracellular)
   Genes: MetaCyc_GHLR_2349_MONOMER or MetaCyc_GHLR_2511_MONOMER or MetaCyc_GHLR_4160_MONOMER

126. MNXR24531_i, EC 2.3.1.41
   CoA + CO(2) + a 3-oxo-behenoyl-[acp] ⇌ icosanoyl-CoA(4-) + a malonyl-[acp]  (intracellular)
   Genes: MetaCyc_GHLR_2349_MONOMER or MetaCyc_GHLR_2511_MONOMER or MetaCyc_GHLR_4160_MONOMER

127. MNXR37882_i, EC 2.3.1.41
   CO(2) + a 3-oxo-decanoyl-[acp] + holo-[acyl-carrier protein] ⇌ an octanoyl-[acp] + a malonyl-[acp]  (intracellular)
   Genes: MetaCyc_GHLR_2349_MONOMER or MetaCyc_GHLR_2511_MONOMER or MetaCyc_GHLR_4160_MONOMER

128. MNXR23950_i, EC 1.3.1.9
   H(+) + NADH(2-) + a trans oct-2-enoyl-[acp] ⇌ an octanoyl-[acp] + NAD(+)  (intracellular)

129. MNXR63794_i, EC 2.3.1.41
   H(+) + an octanoyl-[acp] + malonyl-CoA ⇌ CoA + CO(2) + a 3-oxo-decanoyl-[acp]  (intracellular)
   Genes: MetaCyc_GHLR_2349_MONOMER or MetaCyc_GHLR_2511_MONOMER or MetaCyc_GHLR_4160_MONOMER

130. MNXR23871_i, EC 1.1.1.100
   H(+) + NADPH + a 3-oxo-decanoyl-[acp] ⇌ NADP(+) + an (R)-3-hydroxydecanoyl-[acp]  (intracellular)

131. MNXR20342_i, EC 4.2.1.59
   H2O + a trans-Δ2-decenoyl-[acp] ⇌ an (R)-3-hydroxydecanoyl-[acp]  (intracellular)

132. MNXR23892_i, EC 1.1.1.100
   H(+) + a 3-oxo-cis-vaccenoyl-[acp] + NADPH ⇌ a (R)-3-hydroxy-cis-vaccenoyl-[acp] + NADP(+)  (intracellular)

133. MNXR23893_i, EC 4.2.1.59
   a (R)-3-hydroxy-cis-vaccenoyl-[acp] ⇌ a cis-vaccen-2-enoyl-[acp] + H2O  (intracellular)

134. MNXR23894_i
   H(+) + a cis-vaccen-2-enoyl-[acp] + NADPH ⇌ a cis-vaccenoyl-[acp] + NADP(+)  (intracellular)

135. MNXR37890_i, EC 3.1.2.14
   H(+) + cis-vaccenate + holo-[acyl-carrier protein] ⇌ a cis-vaccenoyl-[acp] + H2O  (intracellular)

136. MNXR64031_i, EC 1.1.1.100
   H(+) + a cis,cis-delta13,25-3-oxo-C44:2-[acp] + NADPH ⇌ a cis,cis-delta13,25-3-hydroxyC44:2-[acp] + NADP(+)  (intracellular)
   Genes: MetaCyc_GHLR_305_MONOMER or MetaCyc_GHLR_309_MONOMER or MetaCyc_GHLR_454_MONOMER or MetaCyc_GHLR_1849_MONOMER or MetaCyc_GHLR_2570_MONOMER or MetaCyc_GHLR_2593_MONOMER or MetaCyc_GHLR_2741_MONOMER or MetaCyc_GHLR_2927_MONOMER or MetaCyc_GHLR_3988_MONOMER or MetaCyc_GHLR_4523_MONOMER or MetaCyc_GHLR_4764_MONOMER

137. MNXR64012_i, EC 1.1.1.100
   H(+) + a cis-delta19-3-oxo-C38:1-[acp] + NADPH ⇌ a cis-delta19-3-hydroxyC38:1-[acp] + NADP(+)  (intracellular)

138. MNXR64043_i, EC 1.1.1.100
   H(+) + a cis-delta21-3-oxo-C40:1-[acp] + NADPH ⇌ a cis-delta21-3-hydroxyC40:1-[acp] + NADP(+)  (intracellular)

139. MNXR23882_i, EC 1.1.1.100
   H(+) + NADPH + a 3-oxo-palmitoyl-[acp] ⇌ an (R)-3-hydroxypalmitoyl-[acp] + NADP(+)  (intracellular)

140. MNXR20008_i, EC 4.2.1.59
   H2O + a trans hexadecenoyl-[acp] ⇌ an (R)-3-hydroxypalmitoyl-[acp]  (intracellular)

141. MNXR64021_i, EC 1.1.1.100
   H(+) + a cis-delta11-3-oxo-C30:1-[acp] + NADPH ⇌ a cis-delta11-3-hydroxyC30:1-[acp] + NADP(+)  (intracellular)

142. MNXR64035_i, EC 1.1.1.100
   H(+) + a cis-delta9-3-oxo-C28:1-[acp] + NADPH ⇌ a cis-delta9-3-hydroxyC28:1-[acp] + NADP(+)  (intracellular)

143. MNXR64079_i, EC 1.1.1.100
   H(+) + a cis,cis-delta17,29-3-oxo-C48:2-[acp] + NADPH ⇌ a cis,cis-delta17,29-3-hydroxyC48:2-[acp] + NADP(+)  (intracellular)
   Genes: MetaCyc_GHLR_305_MONOMER or MetaCyc_GHLR_309_MONOMER or MetaCyc_GHLR_454_MONOMER or MetaCyc_GHLR_1849_MONOMER or MetaCyc_GHLR_2570_MONOMER or MetaCyc_GHLR_2593_MONOMER or MetaCyc_GHLR_2741_MONOMER or MetaCyc_GHLR_2927_MONOMER or MetaCyc_GHLR_3988_MONOMER or MetaCyc_GHLR_4523_MONOMER or MetaCyc_GHLR_4764_MONOMER

144. MNXR21506_i, EC 1.1.1.100
   H(+) + a 3-oxo-glutaryl-[acp] methyl ester + NADPH ⇌ a 3R-hydroxyglutaryl-[acp] methyl ester + NADP(+)  (intracellular)

145. MNXR23888_i, EC 1.1.1.100
   H(+) + a 3-oxo-petroslinoyl-[acp] + NADPH ⇌ a (R)-3-hydroxypetroselinoyl-[acp] + NADP(+)  (intracellular)

146. MNXR64039_i, EC 1.1.1.100
   H(+) + a cis-delta13-3-oxo-C32:1-[acp] + NADPH ⇌ a cis-delta13-3-hydroxyC32:1-[acp] + NADP(+)  (intracellular)

147. MNXR64051_i, EC 1.1.1.100
   H(+) + a cis-delta15-3-oxo-C34:1-[acp] + NADPH ⇌ a cis-delta15-3-hydroxyC34:1-[acp] + NADP(+)  (intracellular)

148. MNXR64059_i, EC 1.1.1.100
   H(+) + a cis,cis-delta19,37-3-oxo-C56:2-[acp] + NADPH ⇌ a cis,cis-delta19,37-3-hydroxy-C56:2-[acp] + NADP(+)  (intracellular)
   Genes: MetaCyc_GHLR_305_MONOMER or MetaCyc_GHLR_309_MONOMER or MetaCyc_GHLR_454_MONOMER or MetaCyc_GHLR_1849_MONOMER or MetaCyc_GHLR_2570_MONOMER or MetaCyc_GHLR_2593_MONOMER or MetaCyc_GHLR_2741_MONOMER or MetaCyc_GHLR_2927_MONOMER or MetaCyc_GHLR_3988_MONOMER or MetaCyc_GHLR_4523_MONOMER or MetaCyc_GHLR_4764_MONOMER

149. MNXR22990_i, EC 1.3.1.34
   H(+) + NADPH + a trans-2,trans-4-dienoyl-CoA ⇌ a trans-2-enoyl-CoA + NADP(+)  (intracellular)
   Genes: MetaCyc_GHLR_324_MONOMER

150. MNXR20332_i, EC 5.3.3.8
   a cis-3-enoyl-CoA ⇌ a trans-2-enoyl-CoA  (intracellular)

151. MNXR20333_i, EC 4.2.1.17, 4.2.1.74
   H2O + a trans-2-enoyl-CoA ⇌ a (3S)-3-hydroxyacyl-CoA  (intracellular)
   Genes: MetaCyc_GHLR_3741_MONOMER or MetaCyc_GHLR_994_MONOMER or MetaCyc_GHLR_999_MONOMER or MetaCyc_GHLR_2926_MONOMER or MetaCyc_GHLR_4212_MONOMER or MetaCyc_GHLR_4704_MONOMER or MetaCyc_GHLR_4781_MONOMER

152. MNXR61444_i, EC 1.1.1.211, 1.1.1.35
   H(+) + NADH(2-) + 3-oxo-fatty acyl-CoA(4-) ⇌ a (3S)-3-hydroxyacyl-CoA + NAD(+)  (intracellular)
   Genes: MetaCyc_GHLR_304_MONOMER or MetaCyc_GHLR_4836_MONOMER

153. MNXR20609_i, EC 5.1.2.3
   a (3R)-3-hydroxyacyl-CoA ⇌ a (3S)-3-hydroxyacyl-CoA  (intracellular)
   Genes: MetaCyc_GHLR_4836_MONOMER

154. MNXR22364_i, EC 1.2.1.-
   2 H(+) + NADH(2-) + 3-oxo-24-ethyl-cholest-4-en-26-oate ⇌ 3-oxo-24-ethyl-26-al-cholest-4-ene + H2O + NAD(+)  (intracellular)

155. MNXR22365_i, EC 1.1.1.-
   H(+) + NADH(2-) + 3-oxo-24-ethyl-26-al-cholest-4-ene ⇌ 3-oxo-24-ethyl-26-hydroxy-cholest-4-ene + NAD(+)  (intracellular)

156. MNXR22366_i, EC 1.14.13.-
   H(+) + NADH(2-) + 3-oxo-24-ethyl-cholest-4-ene + dioxygen ⇌ 3-oxo-24-ethyl-26-hydroxy-cholest-4-ene + H2O + NAD(+)  (intracellular)

157. MNXR64148_i, EC 1.2.1.-
   H2O + fatty aldehyde + NAD(+) ⇌ 2 H(+) + NADH(2-) + a straight chain 2,3,4-saturated fatty acid  (intracellular)
   Genes: MetaCyc_GHLR_1164_MONOMER or MetaCyc_GHLR_3858_MONOMER

158. MNXR64149_i, EC 6.2.1.-
   diphosphate(3-) + AMP + a straight chain 2,3,4-saturated fatty acyl CoA ⇌ CoA + ATP + a straight chain 2,3,4-saturated fatty acid  (intracellular)
   Genes: MetaCyc_GHLR_4613_MONOMER

159. MNXR20704_i, EC 1.2.1.3
   H2O + octanal + NAD(+) ⇌ 2 H(+) + NADH(2-) + octanoate  (intracellular)
   Genes: MetaCyc_GHLR_1164_MONOMER or MetaCyc_GHLR_3858_MONOMER

160. MNXR22908_i, EC 1.1.1.1
   H(+) + NADH(2-) + 2-methylbutanal ⇌ 2-methylbutan-1-ol + NAD(+)  (intracellular)
   Genes: MetaCyc_GHLR_203_MONOMER or MetaCyc_GHLR_1248_MONOMER or MetaCyc_GHLR_1367_MONOMER or MetaCyc_GHLR_1542_MONOMER or MetaCyc_GHLR_1545_MONOMER or MetaCyc_GHLR_2962_MONOMER

161. MNXR63220_i, EC 1.2.1.3
   H2O + fatty aldehyde + NAD(+) ⇌ H(+) + NADH(2-) + fatty acid anion  (intracellular)
   Genes: MetaCyc_GHLR_1164_MONOMER or MetaCyc_GHLR_3858_MONOMER

162. Monocarboxylic acid amide amidohydrolase (MNXR35946_i), EC 3.5.1.4
   H2O + monocarboxylic acid amide ⇌ H(+) + NH4(+) + fatty acid anion  (intracellular)
   Genes: MetaCyc_GHLR_4383_MONOMER

163. Carboxylic-ester hydrolase (MNXR59173_i), EC 3.1.1.1
   H(+) + fatty acid anion + a primary alcohol ⇌ carboxylic ester + H2O  (intracellular)
   Genes: MetaCyc_GHLR_2484_MONOMER

164. MNXR63351_i
   2 H(+) + H2O + dioxygen + 4-Imidazolone-5-propanoate ⇌ NH4(+) + formate + 4-oxoglutaramate  (intracellular)

165. MNXR22864_i
   H2O + formyl-isoglutamine ⇌ formate + L-isoglutamine  (intracellular)

166. glycinamide ribonucleotide transformylase (MNXR2552_i), EC 2.1.2.-
   H(+) + N(2)-formyl-N(1)-(5-phospho-D-ribosyl)glycinamide(2-) + ADP + phosphate ⇌ ATP + formate + N(1)-(5-phospho-D-ribosyl)glycinamide(1-)  (intracellular)

167. MNXR22734_i, EC 6.3.4.3
   ADP + an N10-formyl-tetrahydrofolate + phosphate ⇌ a tetrahydrofolate-glutamate + ATP + formate  (intracellular)
   Genes: MetaCyc_GHLR_1670_MONOMER

168. Formyl-L-methionyl peptide amidohydrolase (MNXR7342_i), EC 3.5.1.88
   H2O + formyl-L-methionyl peptide ⇌ H(+) + formate + methionyl peptide  (intracellular)
   Genes: MetaCyc_GHLR_2698_MONOMER

169. MNXR37108_i, EC 6.3.2.17
   a tetrahydrofolate-glutamate + ATP + L-glutamate ⇌ a tetrahydrofolate-glutamate + ADP + phosphate  (intracellular)
   Genes: MetaCyc_GHLR_1703_MONOMER

170. MNXR20390_i, EC 2.1.2.10
   a [glycine-cleavage complex H protein] N6-aminomethyldihydrolipoyl-L-lysine + (6S)-5,6,7,8-tetrahydrofolate ⇌ a [glycine-cleavage complex H protein] N6-dihydrolipoyl-L-lysine + NH4(+) + (6R)-5,10-methylenetetrahydrofolate  (intracellular)
   Genes: MetaCyc_GHLR_4599_MONOMER or MetaCyc_GHLR_2499_MONOMER

171. MNXR23378_i, EC 1.8.1.4
   H(+) + NADH(2-) + a [glycine-cleavage complex H protein] N6-lipoyl-L-lysine ⇌ a [glycine-cleavage complex H protein] N6-dihydrolipoyl-L-lysine + NAD(+)  (intracellular)

172. MNXR22890_i, EC 1.1.1.1
   H(+) + NADH(2-) + isobutyraldehyde ⇌ isobutanol + NAD(+)  (intracellular)
   Genes: MetaCyc_GHLR_203_MONOMER or MetaCyc_GHLR_1248_MONOMER or MetaCyc_GHLR_1367_MONOMER or MetaCyc_GHLR_1542_MONOMER or MetaCyc_GHLR_1545_MONOMER or MetaCyc_GHLR_2962_MONOMER

173. RXN66-479
   phytenal: C20H38O + NAD(+) + H2O ⇌ phytenate: C20H37O2 + NADH(2-) + 2 H(+)  (intracellular)
   Genes: MetaCyc_GHLR_1164_MONOMER or MetaCyc_GHLR_3858_MONOMER

174. MNXR22689_i, EC 1.1.1.1
   H(+) + NADH(2-) + 3-indoleglycolaldehyde ⇌ NAD(+) + indole-3-glycol  (intracellular)
   Genes: MetaCyc_GHLR_203_MONOMER or MetaCyc_GHLR_1248_MONOMER or MetaCyc_GHLR_1367_MONOMER or MetaCyc_GHLR_1542_MONOMER or MetaCyc_GHLR_1545_MONOMER or MetaCyc_GHLR_2962_MONOMER

175. MNXR62414_i, EC 1.2.1.3
   2 H(+) + NADH(2-) + (2-trans-6-trans)-farnesoate ⇌ (2E,6E)-farnesal + H2O + NAD(+)  (intracellular)

176. MNXR64144_i, EC 1.2.1.-
   H2O + fatty aldehyde + NAD(+) ⇌ 2 H(+) + NADH(2-) + a 2,3,4-saturated fatty acid  (intracellular)

177. MNXR61858_i, EC 6.2.1.3
   diphosphate(3-) + AMP + a 2,3,4-saturated fatty acyl CoA ⇌ CoA + ATP + a 2,3,4-saturated fatty acid  (intracellular)
   Genes: MetaCyc_GHLR_4613_MONOMER or MetaCyc_GHLR_337_MONOMER or MetaCyc_GHLR_402_MONOMER or MetaCyc_GHLR_763_MONOMER or MetaCyc_GHLR_875_MONOMER or MetaCyc_GHLR_1000_MONOMER or MetaCyc_GHLR_1368_MONOMER or MetaCyc_GHLR_2042_MONOMER or MetaCyc_GHLR_2108_MONOMER or MetaCyc_GHLR_2139_MONOMER or MetaCyc_GHLR_2190_MONOMER or MetaCyc_GHLR_2868_MONOMER or MetaCyc_GHLR_3277_MONOMER or MetaCyc_GHLR_4179_MONOMER or MetaCyc_GHLR_4779_MONOMER or MetaCyc_GHLR_4780_MONOMER

178. MNXR21032_i, EC 1.1.1.1
   H(+) + NADH(2-) + (5-hydroxyindol-3-yl)acetaldehyde ⇌ NAD(+) + 5-hydroxytryptophol  (intracellular)
   Genes: MetaCyc_GHLR_203_MONOMER or MetaCyc_GHLR_1248_MONOMER or MetaCyc_GHLR_1367_MONOMER or MetaCyc_GHLR_1542_MONOMER or MetaCyc_GHLR_1545_MONOMER or MetaCyc_GHLR_2962_MONOMER

179. MNXR23954_i, EC 1.3.1.9
   H(+) + NADH(2-) + a trans hexadecenoyl-[acp] ⇌ a palmitoyl-[acp] + NAD(+)  (intracellular)

180. RXN3O-1803
   a palmitoyl-[acp] + a malonyl-[acp] ⇌ a 3-oxo-stearoyl-[acp] + CO(2) + holo-[acyl-carrier protein]  (intracellular)
   Genes: MetaCyc_GHLR_2349_MONOMER or MetaCyc_GHLR_2511_MONOMER or MetaCyc_GHLR_4160_MONOMER

181. MNXR63788_i, EC 2.3.1.41
   H(+) + a palmitoyl-[acp] + malonyl-CoA ⇌ a 3-oxo-stearoyl-[acp] + CoA + CO(2)  (intracellular)
   Genes: MetaCyc_GHLR_2349_MONOMER or MetaCyc_GHLR_2511_MONOMER or MetaCyc_GHLR_4160_MONOMER

182. MNXR58298_i, EC 1.2.99.2
   H2O + carbon monoxide + an oxidized electron acceptor ⇌ CO(2) + AH2  (intracellular)
   Genes: MetaCyc_GHLR_1665_MONOMER or MetaCyc_GHLR_1666_MONOMER or MetaCyc_GHLR_1667_MONOMER or MetaCyc_GHLR_1669_MONOMER or MetaCyc_GHLR_3797_MONOMER or MetaCyc_GHLR_3798_MONOMER or MetaCyc_GHLR_4099_MONOMER or MetaCyc_GHLR_4341_MONOMER

183. MNXR63289_i
   H(+) + 2-acetyllactate + an oxidized electron acceptor ⇌ CO(2) + butane-2,3-dione + AH2  (intracellular)

184. MNXR62000_i
   pyruvate + AH2 ⇌ (S)-lactate + an oxidized electron acceptor  (intracellular)

185. MNXR62088_i
   (O(3)S.S.SO(3))(2-) + AH2 + HSO(3)(-) ⇌ trioxidosulfanidosulfate(1-) + 2 HSO(3)(-) + an oxidized electron acceptor  (intracellular)

186. ammonia:acceptor oxidoreductase (MNXR56715_i), EC 1.7.99.1
   AH2 + hydroxylamine ⇌ NH4(+) + H2O + an oxidized electron acceptor  (intracellular)
   Genes: MetaCyc_GHLR_82_MONOMER or MetaCyc_GHLR_214_MONOMER or MetaCyc_GHLR_4058_MONOMER

187. hydrogen:(acceptor) oxidoreductase (MNXR57817_i), EC 1.12.1.2, 1.12.2.1, 1.12.99.6
   AH2 ⇌ an oxidized electron acceptor + H2  (intracellular)
   Genes: MetaCyc_GHLR_1168_MONOMER or MetaCyc_GHLR_1169_MONOMER

188. MNXR62038_i, EC 1.1.99.-
   chloroacetaldehyde + AH2 ⇌ 2-chloroethanol + an oxidized electron acceptor  (intracellular)

189. MNXR62090_i
   H(+) + AH2 + 2-(sulfomethyl)thiazolidine-4-carboxylate ⇌ sulfoethylcysteine + an oxidized electron acceptor  (intracellular)

190. MNXR57578_i, EC 4.1.99.19
   2 H(+) + 2-iminoacetate + 5'-deoxyadenosine + L-methionine zwitterion + 4-methylphenol + an oxidized electron acceptor ⇌ S-adenosyl-L-methionine + AH2 + L-tyrosine zwitterion  (intracellular)

191. NADPH:acceptor oxidoreductase (MNXR56260_i), EC 1.6.99.1, 1.6.99.6
   H(+) + NADPH + an oxidized electron acceptor ⇌ AH2 + NADP(+)  (intracellular)
   Genes: MetaCyc_GHLR_1426_MONOMER or MetaCyc_GHLR_1430_MONOMER or MetaCyc_GHLR_3400_MONOMER

192. MNXR58323_i, EC 1.14.19.-, 1.14.19.6
   2 H2O + linoleate + an oxidized electron acceptor ⇌ AH2 + oleate + dioxygen  (intracellular)
   Genes: MetaCyc_GHLR_617_MONOMER

193. MNXR22237_i, EC 3.1.1.1
   H2O + an all-trans-retinyl ester ⇌ oleate + all-trans-retinol  (intracellular)
   Genes: MetaCyc_GHLR_2484_MONOMER

194. MNXR22988_i, EC 6.2.1.3
   diphosphate(3-) + AMP + acyl-CoA ⇌ CoA + ATP + oleate  (intracellular)
   Genes: MetaCyc_GHLR_4613_MONOMER or MetaCyc_GHLR_337_MONOMER or MetaCyc_GHLR_402_MONOMER or MetaCyc_GHLR_763_MONOMER or MetaCyc_GHLR_875_MONOMER or MetaCyc_GHLR_1000_MONOMER or MetaCyc_GHLR_1368_MONOMER or MetaCyc_GHLR_2042_MONOMER or MetaCyc_GHLR_2108_MONOMER or MetaCyc_GHLR_2139_MONOMER or MetaCyc_GHLR_2190_MONOMER or MetaCyc_GHLR_2868_MONOMER or MetaCyc_GHLR_3277_MONOMER or MetaCyc_GHLR_4179_MONOMER or MetaCyc_GHLR_4779_MONOMER or MetaCyc_GHLR_4780_MONOMER

195. MNXR2010_i, EC 6.2.1.3
   diphosphate(3-) + AMP + oleoyl-CoA(4-) ⇌ CoA + ATP + oleate  (intracellular)
   Genes: MetaCyc_GHLR_4613_MONOMER or MetaCyc_GHLR_337_MONOMER or MetaCyc_GHLR_402_MONOMER or MetaCyc_GHLR_763_MONOMER or MetaCyc_GHLR_875_MONOMER or MetaCyc_GHLR_1000_MONOMER or MetaCyc_GHLR_1368_MONOMER or MetaCyc_GHLR_2042_MONOMER or MetaCyc_GHLR_2108_MONOMER or MetaCyc_GHLR_2139_MONOMER or MetaCyc_GHLR_2190_MONOMER or MetaCyc_GHLR_2868_MONOMER or MetaCyc_GHLR_3277_MONOMER or MetaCyc_GHLR_4179_MONOMER or MetaCyc_GHLR_4779_MONOMER or MetaCyc_GHLR_4780_MONOMER

196. MNXR61914_i, EC 1.9.3.1
   2 H2O + 4 ferricytochrome c ⇌ 4 a reduced c-type cytochrome + dioxygen  (intracellular)
   Genes: MetaCyc_GHLR_1510_MONOMER or MetaCyc_GHLR_1511_MONOMER

197. MNXR63084_i
   a reduced c-type cytochrome + an oxidized cytochrome c554 ⇌ a reduced cytochrome c554 + ferricytochrome c  (intracellular)

198. MNXR61920_i, EC 1.1.2.4
   2 H(+) + 2 a reduced c-type cytochrome + pyruvate ⇌ 2 ferricytochrome c + (R)-lactate  (intracellular)
   Genes: MetaCyc_GHLR_3549_MONOMER

199. MNXR61999_i, EC 1.1.2.3
   (S)-lactate + 2 ferricytochrome c ⇌ 2 a reduced c-type cytochrome + pyruvate  (intracellular)
   Genes: MetaCyc_GHLR_4109_MONOMER

200. 2-Acetolactate pyruvate-lyase (carboxylating) (MNXR56370_i), EC 2.2.1.6
   pyruvate + 2-Hydroxyethyl-ThPP ⇌ H(+) + 2-acetyllactate + Thiamine diphosphate  (intracellular)
   Genes: HRM2_20980 or HRM2_20990 or HRM2_29030

201. MNXR62612_i
   Thiamine diphosphate + a [pyruvate dehydrogenase E2 protein] N6-S-acetyldihydrolipoyl-L-lysine ⇌ a [pyruvate dehydrogenase E2 protein] N6-lipoyl-L-lysine + 2-Hydroxyethyl-ThPP  (intracellular)
   Genes: MetaCyc_GHLR_2266_MONOMER or MetaCyc_GHLR_2267_MONOMER or MetaCyc_GHLR_4758_MONOMER or MetaCyc_GHLR_4759_MONOMER

202. MNXR24112_i, EC 1.2.4.1
   H(+) + pyruvate + a [pyruvate dehydrogenase E2 protein] N6-lipoyl-L-lysine ⇌ CO(2) + a [pyruvate dehydrogenase E2 protein] N6-S-acetyldihydrolipoyl-L-lysine  (intracellular)
   Genes: MetaCyc_GHLR_2266_MONOMER or MetaCyc_GHLR_2267_MONOMER or MetaCyc_GHLR_4758_MONOMER or MetaCyc_GHLR_4759_MONOMER

203. MNXR24111_i, EC 2.3.1.12
   CoA + a [pyruvate dehydrogenase E2 protein] N6-S-acetyldihydrolipoyl-L-lysine ⇌ a [pyruvate dehydrogenase E2 protein] N6-dihydrolipoyl-L-lysine + acetyl-CoA(4-)  (intracellular)
   Genes: MetaCyc_GHLR_4761_MONOMER

204. MNXR24110_i, EC 1.8.1.4
   H(+) + NADH(2-) + a [pyruvate dehydrogenase E2 protein] N6-lipoyl-L-lysine ⇌ a [pyruvate dehydrogenase E2 protein] N6-dihydrolipoyl-L-lysine + NAD(+)  (intracellular)
   Genes: MetaCyc_GHLR_728_MONOMER or MetaCyc_GHLR_2500_MONOMER

205. MNXR23953_i, EC 1.3.1.9
   H(+) + NADH(2-) + a trans tetradec-2-enoyl-[acp] ⇌ a myristoyl-[acp] + NAD(+)  (intracellular)

206. MNXR63797_i, EC 2.3.1.41
   H(+) + a myristoyl-[acp] + malonyl-CoA ⇌ CoA + CO(2) + a 3-oxo-palmitoyl-[acp]  (intracellular)
   Genes: MetaCyc_GHLR_2349_MONOMER or MetaCyc_GHLR_2511_MONOMER or MetaCyc_GHLR_4160_MONOMER

207. MNXR37885_i, EC 2.3.1.41
   CO(2) + a 3-oxo-palmitoyl-[acp] + holo-[acyl-carrier protein] ⇌ a myristoyl-[acp] + a malonyl-[acp]  (intracellular)

208. MNXR37883_i, EC 2.3.1.41
   CO(2) + a 3-oxo-dodecanoyl-[acp] + holo-[acyl-carrier protein] ⇌ a decanoyl-[acp] + a malonyl-[acp]  (intracellular)
   Genes: MetaCyc_GHLR_2349_MONOMER or MetaCyc_GHLR_2511_MONOMER or MetaCyc_GHLR_4160_MONOMER

209. MNXR23951_i, EC 1.3.1.9
   H(+) + NADH(2-) + a trans-Δ2-decenoyl-[acp] ⇌ a decanoyl-[acp] + NAD(+)  (intracellular)

210. MNXR63795_i, EC 2.3.1.41
   H(+) + a decanoyl-[acp] + malonyl-CoA ⇌ CoA + CO(2) + a 3-oxo-dodecanoyl-[acp]  (intracellular)
   Genes: MetaCyc_GHLR_2349_MONOMER or MetaCyc_GHLR_2511_MONOMER or MetaCyc_GHLR_4160_MONOMER

211. MNXR23874_i, EC 1.1.1.100
   H(+) + NADPH + a 3-oxo-dodecanoyl-[acp] ⇌ a (R)-3-hydroxydodecanoyl-[acp] + NADP(+)  (intracellular)

212. MNXR23875_i, EC 4.2.1.59
   H2O + a trans dodec-2-enoyl-[acp] ⇌ a (R)-3-hydroxydodecanoyl-[acp]  (intracellular)

213. MNXR22202_i, EC 1.3.1.34
   NADPH + a trans-2,trans-4-dienoyl-CoA ⇌ NADP(+) + a trans-3-enoyl-CoA  (intracellular)
   Genes: MetaCyc_GHLR_324_MONOMER

214. MNXR22954_i, EC 1.3.1.34
   H(+) + NADP(+) + a trans-3-enoyl-CoA ⇌ a 2-trans-4-cis-dienoyl-CoA + NADPH  (intracellular)
   Genes: MetaCyc_GHLR_324_MONOMER

215. MNXR64065_i, EC 1.1.1.100
   H(+) + a cis,cis-delta15,27-3-oxo-C46:2-[acp] + NADPH ⇌ a cis,cis-delta15,27-3-hydroxyC46:2-[acp] + NADP(+)  (intracellular)
   Genes: MetaCyc_GHLR_305_MONOMER or MetaCyc_GHLR_309_MONOMER or MetaCyc_GHLR_454_MONOMER or MetaCyc_GHLR_1849_MONOMER or MetaCyc_GHLR_2570_MONOMER or MetaCyc_GHLR_2593_MONOMER or MetaCyc_GHLR_2741_MONOMER or MetaCyc_GHLR_2927_MONOMER or MetaCyc_GHLR_3988_MONOMER or MetaCyc_GHLR_4523_MONOMER or MetaCyc_GHLR_4764_MONOMER

216. MNXR20300_i, EC 1.3.1.34
   H(+) + trans-Δ2, cis-Δ4-decadienoyl-CoA + NADPH ⇌ NADP(+) + trans-dec-2-enoyl-CoA  (intracellular)
   Genes: MetaCyc_GHLR_324_MONOMER

217. MNXR63112_i, EC 1.3.8.7
   an oxidized electron-transfer flavoprotein + decanoyl-CoA ⇌ a reduced electron-transfer flavoprotein + trans-dec-2-enoyl-CoA  (intracellular)
   Genes: MetaCyc_GHLR_301_MONOMER or MetaCyc_GHLR_306_MONOMER or MetaCyc_GHLR_1242_MONOMER

218. MNXR61470_i, EC 1.5.5.1
   a reduced electron-transfer flavoprotein + L-glutamine residue ⇌ an ubiquinol + an oxidized electron-transfer flavoprotein  (intracellular)
   Genes: MetaCyc_GHLR_3845_MONOMER

219. MNXR63900_i, EC 1.1.5.3
   L-glutamine residue + sn-glycerol 3-phosphate(2-) ⇌ an ubiquinol + glycerone phosphate  (intracellular)

220. MNXR61961_i, EC 1.1.5.2
   beta-D-glucose + L-glutamine residue ⇌ an ubiquinol + D-glucono-1,5-lactone  (intracellular)
   Genes: MetaCyc_GHLR_4382_MONOMER

221. MNXR63940_i, EC 1.7.99.4
   nitrite + H2O + L-glutamine residue ⇌ an ubiquinol + nitrate  (intracellular)
   Genes: MetaCyc_GHLR_63_MONOMER or MetaCyc_GHLR_64_MONOMER or MetaCyc_GHLR_65_MONOMER or MetaCyc_GHLR_66_MONOMER

222. MNXR64189_i, EC 1.3.5.1
   succinate(2-) + L-glutamine residue ⇌ an ubiquinol + fumarate(2-)  (intracellular)
   Genes: MetaCyc_GHLR_3415_MONOMER

223. MNXR63948_i, EC 1.3.5.2, 1.3.99.11
   (S)-dihydroorotate + L-glutamine residue ⇌ an ubiquinol + orotate  (intracellular)

224. MNXR62045_i, EC 1.6.5.3
   5 H(+) + NADH(2-) + L-glutamine residue ⇌ 4 H(+) + an ubiquinol + NAD(+)  (intracellular)
   Genes: MetaCyc_GHLR_1652_MONOMER

225. 3-Methylbutanol:NAD(P) oxidoreductase (MNXR16261_i), EC 1.1.1.1, 1.1.1.265
   H(+) + NADH(2-) + 3-methylbutanal ⇌ isoamylol + NAD(+)  (intracellular)
   Genes: MetaCyc_GHLR_203_MONOMER or MetaCyc_GHLR_1248_MONOMER or MetaCyc_GHLR_1367_MONOMER or MetaCyc_GHLR_1542_MONOMER or MetaCyc_GHLR_1545_MONOMER or MetaCyc_GHLR_2962_MONOMER

226. MNXR23952_i, EC 1.3.1.9
   H(+) + NADH(2-) + a trans dodec-2-enoyl-[acp] ⇌ a dodecanoyl-[acp] + NAD(+)  (intracellular)

227. MNXR63796_i, EC 2.3.1.41
   H(+) + a dodecanoyl-[acp] + malonyl-CoA ⇌ CoA + CO(2) + a 3-oxo-myristoyl-[acp]  (intracellular)
   Genes: MetaCyc_GHLR_2349_MONOMER or MetaCyc_GHLR_2511_MONOMER or MetaCyc_GHLR_4160_MONOMER

228. MNXR23878_i, EC 1.1.1.100
   H(+) + NADPH + a 3-oxo-myristoyl-[acp] ⇌ NADP(+) + an (3R)-3-hydroxymyristoyl-[acp]  (intracellular)